iCN718 strain model 470.1405: One carbon pool by folate
Organism: Acinetobacter baumannii strain 470.1405
9 reactions and 7 genes.

- 5,10-Methylenetetrahydrofolate + NADP+ ⇌ 5,10-Methenyltetrahydrofolate + NADPH in the cytosol. Methylenetetrahydrofolate dehydrogenase (NADP) (EC 1.5.1.5), encoded by ABAYE0812.
- H2O + 5,10-Methenyltetrahydrofolate → 10-Formyltetrahydrofolate + H+ in the cytosol. Methenyltetrahydrofolate cyclohydrolase (EC 1.5.1.15, 3.5.4.9), encoded by ABAYE0812.
- H2O + 5,10-Methenyltetrahydrofolate ⇌ 10-Formyltetrahydrofolate in the cytosol. Methenyltetrahydrofolate cyclohydrolase (EC 1.5.1.15, 3.5.4.9), encoded by ABAYE0812.
- 10-Formyltetrahydrofolate + H2O → Formate + H+ + 5,6,7,8-Tetrahydrofolate in the cytosol. Formyltetrahydrofolate deformylase (EC 3.5.1.10), encoded by ABAYE3322.
- 7,8-Dihydrofolate + H+ + NADPH ⇌ NADP+ + 5,6,7,8-Tetrahydrofolate in the cytosol. Dihydrofolate reductase (EC 1.5.1.3), encoded by ABAYE3315 or ABAYE3644.
- 2 H+ + 5,10-Methylenetetrahydrofolate + NADPH → 5-Methyltetrahydrofolate + NADP+ in the cytosol. 5 10 methylenetetrahydrofolatereductase  NADPH (EC 1.5.1.20), encoded by ABAYE1141 or ABAYE1792.
- 2 H+ + 5,10-Methylenetetrahydrofolate + NADH ⇌ 5-Methyltetrahydrofolate + NAD+ in the cytosol. 5,10-methylenetetrahydrofolate reductase (NADH) (EC 1.5.1.20), encoded by ABAYE1141 or ABAYE1792.
- DUMP C9H11N2O8P + 5,10-Methylenetetrahydrofolate → 7,8-Dihydrofolate + DTMP C10H13N2O8P in the cytosol. Thymidylate synthase (EC 2.1.1.45), encoded by ABAYE3314.
- 7,8-Dihydrofolate + H+ + NADH → NAD+ + 5,6,7,8-Tetrahydrofolate in the cytosol. Dihydrofolate reductase (NAD+) (EC 1.5.1.3), encoded by ABAYE3315 or ABAYE3644.

Genes: ABAYE3315, ABAYE3644, ABAYE0812, ABAYE1141, ABAYE1792, ABAYE3314, ABAYE3322